Cardiolipin Biosynthesis CL(15:1(11Z)/15:1(9Z)/15:1(9Z)/23:1(11Z)) (SMP0011066, PW011924)

Organism: Saccharomyces cerevisiae
Category: Metabolic

Description:
The biosynthesis of cardiolipin (CL) begins in the endoplasmic reticulum. Glycerone phosphate interacts with an NADPH resulting in the release of NADP and glycerol 3-phosphate. Glycerol 3-phosphate reacts with glycerol-3-phosphate O-acyltransferase resulting in the release of 1-acyl-sn-glycerol 3-phosphate (lysophosphatidic acid or LysoPA). The resulting compound reacts with an acyl-CoA via lysophosphatidate acyltransferase, resulting in the release of a phosphatidic acid (PA or 1,2-diacyl-sn-glycerol 3-phosphate). Phosphatidic acid is transported to the mitochondrial outer membrane. Once in, it gets transported into the mitochondrial inner membrane. The phosphatidic acid reacts with cytidine triphosphate through a phosphatidate cytidyltransferase resulting in the release of a CDP-diacylglycerol (CDP-DG). The resulting compound reacts with a glycerol 3-phosphate through a CDP-diacylglycerol-glycerol-3-phosphate 3-phosphatidyltransferase resulting in the release of cytidine monophosphate and phosphatidylglycerophosphate (PGP). PGP reacts with phosphatidylglycerophosphatase GEP4 resulting in the release of phosphatidylglycerol (PG). PG reacts with a CDP-DG through a cardiolipin synthase resulting in the release of CL and cytidine monophosphate. Cardiolipin remodelling begins with the removal of an acyl chain to form 1-monolysocardiolipin (1-MLCL) via the lipase Cld1p. This is followed by the enzyme Taz1p transferring an acyl chain from a phospholipid (e.g. phosphatidylcholine) to reform cardiolipin.

Reactions:
1. Hydrogen Ion + Glycerone phosphate + NADPH => NADP + Glycerol 3-phosphate
2. (2E)-Hexadecenoyl-CoA + Glycerol 3-phosphate => Coenzyme A + 1-palmitoylglycerol 3-phosphate; catalysed by Glycerol-3-phosphate O-acyltransferase (GPT2, SCT1)
3. Palmityl-CoA + 1-palmitoylglycerol 3-phosphate => Coenzyme A + PA(15:1(11Z)/15:1(9Z)); catalysed by oleoyl-CoA: lysophosphatidate acyltransferase (LOA1, ALE1, TGL4, SLC1, TGL5)
4. Transport: PA(15:1(11Z)/15:1(9Z)) [Endoplasmic Reticulum] => PA(15:1(11Z)/15:1(9Z)) [Mitochondrial Outer Membrane]; transporter: ERMES COMPLEX (MMM1, MDM12, MDM10, MDM34)
5. Transport: PA(15:1(11Z)/15:1(9Z)) [Mitochondrial Outer Membrane] => PA(15:1(11Z)/15:1(9Z)) [Inner Membrane]; transporter: Ups1/Mdm35p heterodimer (UPS1, MDM35)
6. Cytidine triphosphate + PA(15:1(11Z)/15:1(9Z)) + Hydrogen Ion => CDP-DG(15:1(11Z)/15:1(9Z)) + Pyrophosphate; catalysed by Phosphatidate cytidylyltransferase (CDS1, TAM41); EC 2.7.7.41
7. CDP-DG(15:1(11Z)/15:1(9Z)) + Glycerol 3-phosphate => Cytidine monophosphate + Hydrogen Ion + PGP(15:1(11Z)/15:1(9Z)); catalysed by CDP-diacylglycerol--glycerol-3-phosphate 3-phosphatidyltransferase (PGS1); EC 2.7.8.5
8. Water + PGP(15:1(11Z)/15:1(9Z)) => PG(15:1(11Z)/15:1(9Z)) + Phosphate; catalysed by Phosphatidylglycerophosphatase GEP4, mitochondrial (GEP4); EC 3.1.3.27
9. PG(15:1(11Z)/15:1(9Z)) + CDP-DG(15:1(9Z)/23:1(11Z)) => Cytidine monophosphate + CL(15:1(11Z)/15:1(9Z)/15:1(9Z)/23:1(11Z)) + Hydrogen Ion; catalysed by Cardiolipin synthase (CMP-forming) (CRD1); EC 2.7.8.41
10. CL(15:1(11Z)/15:1(9Z)/15:1(9Z)/23:1(11Z)) => CL(15:1(11Z)/15:1(9Z)/15:1(9Z)/23:1(11Z)) (the change is not specified)
11. CL(15:1(11Z)/15:1(9Z)/15:1(9Z)/23:1(11Z)) => 1-MLCL(0:0/16:0/16:0/16:0); catalysed by lipase Cldp1 (CENPK1137D_3078)
12. 1-MLCL(0:0/16:0/16:0/16:0) => 2-MLCL(16:0/16:0/16:0/0:0)
13. 2-MLCL(16:0/16:0/16:0/0:0) => 2-MLCL(16:0/16:0/16:0/0:0) (the change is not specified)
14. 2-MLCL(16:0/16:0/16:0/0:0) => CL(15:1(11Z)/15:1(9Z)/15:1(9Z)/23:1(11Z)); catalysed by transacylase Taz1p (CENPK1137D_1833)

Proteins:
Glycerol-3-phosphate O-acyltransferase 2 (GPT2, P36148); Glycerol-3-phosphate O-acyltransferase 1 (SCT1, P32784); acyl-CoA:lyso-phospholipid acyltransferase (ALE1, Q08548); Probable 1-acyl-sn-glycerol-3-phosphate acyltransferase (SLC1, P33333); Lipase 4 (TGL4, P36165); Lysophosphatidic acid:oleoyl-CoA acyltransferase 1 (LOA1, Q06508); Lipase 5 (TGL5, Q12043); CDP-diacylglycerol--glycerol-3-phosphate 3-phosphatidyltransferase (PGS1, P25578); Phosphatidate cytidylyltransferase, mitochondrial (TAM41, P53230); Phosphatidylglycerophosphatase GEP4, mitochondrial (GEP4, P38812); Protein UPS1, mitochondrial (UPS1, Q05776); Mitochondrial distribution and morphology protein 34 (MDM34, P53083); Phosphatidate cytidylyltransferase (CDS1, P38221); Mitochondrial distribution and morphology protein 35 (MDM35, O60200); Maintenance of mitochondrial morphology protein 1 (MMM1, P41800); Mitochondrial distribution and morphology protein 10 (MDM10, P18409); Mitochondrial distribution and morphology protein 12 (MDM12, Q92328); Cardiolipin synthase (CMP-forming) (CRD1, Q07560); lipase Cldp1 (CENPK1137D_3078, N1P9W4); transacylase Taz1p (CENPK1137D_1833, N1NWI7)

Metabolites:
(2E)-Hexadecenoyl-CoA; 1-MLCL(0:0/16:0/16:0/16:0); 1-palmitoylglycerol 3-phosphate; 2-MLCL(16:0/16:0/16:0/0:0); CDP-DG(15:1(11Z)/15:1(9Z)); CDP-DG(15:1(9Z)/23:1(11Z)); CL(15:1(11Z)/15:1(9Z)/15:1(9Z)/23:1(11Z)); Coenzyme A; Cytidine monophosphate; Cytidine triphosphate; Glycerol 3-phosphate; Glycerone phosphate; Hydrogen Ion; NADP; NADPH; PA(15:1(11Z)/15:1(9Z)); PG(15:1(11Z)/15:1(9Z)); PGP(15:1(11Z)/15:1(9Z)); Palmityl-CoA; Phosphate; Pyrophosphate; Water